1349827.3 (emmamglass/reconstructor): Fatty acid biosynthesis
Organism: Campylobacter jejuni subsp. jejuni M129
40 reactions and 13 genes.
The model file names no subsystems; reactions are grouped by the subsystem or pathway that their identifiers have in BiGG, VMH, KEGG or MetaCyc, so a group may be only a fragment of its pathway.
The model names genes by KEGG entries, such as cjl:PJ17_07370. These are probably homologs, not this organism's own genes.

1. C-acyltransferase(decarboxylating, oxoacyl- and enoyl-reducing) (rxn31275_c), EC 1.3.1.9, 2.3.1.86
   Myristoyl-ACP + NAD <=> (2E)-Tetradecenoyl-[acp] + NADH + 2 H+  (cytosol)
   Genes: cjl:PJ17_07370

2. C-acyltransferase(decarboxylating, oxoacyl- and enoyl-reducing and (rxn30116_c), EC 1.3.1.10, 2.3.1.85
   NADP + Myristoyl-ACP <=> NADPH + 2 H+ + (2E)-Tetradecenoyl-[acp]  (cytosol)
   Genes: cjl:PJ17_07370

3. Fatty-Acid Synthase (rxn31326_c), EC 2.3.1.85, 2.3.1.86, 4.2.1.59
   HMA <=> H2O + (2E)-Tetradecenoyl-[acp]  (cytosol)
   Genes: cjm:CJM1_0257

4. ACCOACr (rxn38011_c), EC 6.4.1.2
   Acetyl-CoA + ATP + H2CO3 => Malonyl-CoA + ADP + Phosphate + H+  (cytosol)
   Genes: cjl:PJ17_06840 or cjl:PJ17_06845 or cje:Cj0127c or cjl:PJ17_02185

5. FabD (rxn30156_c), EC 2.3.1.39, 2.3.1.85, 2.3.1.86
   H+ + Malonyl-CoA + ACP <=> Malonyl-acyl-carrierprotein- + CoA  (cytosol)
   Genes: cjl:PJ17_00590

6. 3-oxo-hexanoyl-[acyl-carrier protein] synthase (rxn38482_c), EC 2.3.1.179, 2.3.1.180, 2.3.1.41
   Butyryl-ACP + Malonyl-acyl-carrierprotein- <=> CO2 + 3-Oxohexanoyl-[acp] + ACP  (cytosol)
   Genes: cjl:PJ17_02180

7. 3-Hydroxyhexanoyl-[Acyl-Carrier Protein] Reductase (rxn38484_c), EC 1.1.1.100, 2.3.1.85, 2.3.1.86
   D-3-Hydroxyhexanoyl-[acp] + NADP <=> 3-Oxohexanoyl-[acp] + NADPH  (cytosol)
   Genes: cjd:JJD26997_1425 or cjl:PJ17_02145 or ccol:BN865_08040c or pmx:PERMA_1399

8. 3-oxoacyl-[acyl-carrier-protein] synthase (rxn31276_c), EC 2.3.1.179, 2.3.1.180, 2.3.1.41
   Myristoyl-ACP + Malonyl-acyl-carrierprotein- <=> CO2 + 3-oxohexadecanoyl-acp + ACP  (cytosol)
   Genes: cjl:PJ17_02180

9. (3R)-3-Hydroxypalmitoyl-[acyl-carrier-protein]:NADP+ oxidoreductase (rxn31257_c), EC 1.1.1.100, 2.3.1.85, 2.3.1.86
   R-3-hydroxypalmitoyl-acyl-carrierprotein- + NADP + 2 H+ <=> 3-oxohexadecanoyl-acp + NADPH  (cytosol)
   Genes: cjd:JJD26997_1425 or cjl:PJ17_02145 or ccol:BN865_08040c or pmx:PERMA_1399

10. 3-oxo-decanoyl-[acyl-carrier protein] synthase (rxn38486_c), EC 2.3.1.179, 2.3.1.180, 2.3.1.41
   Octanoyl-ACP + Malonyl-acyl-carrierprotein- <=> CO2 + 3-oxodecanoyl-acp + ACP  (cytosol)
   Genes: cjl:PJ17_02180

11. (3R)-3-Hydroxydecanoyl-[acyl-carrier-protein]:NADP+ oxidoreductase (rxn31255_c), EC 1.1.1.100, 2.3.1.85, 2.3.1.86
   (R)-3-Hydroxydecanoyl-[acyl-carrier protein] + NADP <=> 3-oxodecanoyl-acp + NADPH + H+  (cytosol)
   Genes: cjd:JJD26997_1425 or cjl:PJ17_02145 or ccol:BN865_08040c or pmx:PERMA_1399

12. Beta-Ketoacyl-Acp Synthetase (rxn38490_c), EC 2.3.1.179, 2.3.1.180, 2.3.1.41
   Dodecanoyl-ACP + Malonyl-acyl-carrierprotein- <=> CO2 + 3-oxotetradecanoyl-acp + ACP  (cytosol)
   Genes: cjl:PJ17_02180

13. 3-Oxo-Meristoyl-[Acyl-Carrier Protein] Reductase (rxn38492_c), EC 1.1.1.100, 2.3.1.85, 2.3.1.86
   NADP + HMA <=> 3-oxotetradecanoyl-acp + NADPH  (cytosol)
   Genes: cjd:JJD26997_1425 or cjl:PJ17_02145 or ccol:BN865_08040c or pmx:PERMA_1399

14. 3-oxo-octanoyl-[acyl-carrier protein] synthase (rxn38485_c), EC 2.3.1.179, 2.3.1.180, 2.3.1.41
   H+ + Hexanoyl-ACP + Malonyl-acyl-carrierprotein- <=> CO2 + 3-oxooctanoyl-acp + ACP  (cytosol)
   Genes: cjl:PJ17_02180

15. (3R)-3-Hydroxyoctanoyl-[acyl-carrier-protein]:NADP+ oxidoreductase (rxn31256_c), EC 1.1.1.100, 2.3.1.85, 2.3.1.86
   (R)-3-Hydroxyoctanoyl-[acyl-carrier protein] + NADP <=> 3-oxooctanoyl-acp + NADPH + H+  (cytosol)
   Genes: cjd:JJD26997_1425 or cjl:PJ17_02145 or ccol:BN865_08040c or pmx:PERMA_1399

16. Acetoacetyl-[Acyl-Carrier Protein] Synthase (rxn37965_c), EC 2.3.1.179, 2.3.1.180, 2.3.1.41
   Acetyl-ACP + Malonyl-acyl-carrierprotein- <=> CO2 + Acetoacetyl-ACP + ACP  (cytosol)
   Genes: cjl:PJ17_02180

17. (3R)-3-Hydroxybutanoyl-[acyl-carrier protein]:NADP+ oxidoreductase (rxn31254_c), EC 1.1.1.100, 2.3.1.85, 2.3.1.86
   (R)-3-Hydroxybutanoyl-[acyl-carrier protein] + NADP <=> Acetoacetyl-ACP + NADPH  (cytosol)
   Genes: cjd:JJD26997_1425 or cjl:PJ17_02145 or ccol:BN865_08040c or pmx:PERMA_1399

18. 3-oxo-dodecanoyl-[acyl-carrier protein] synthase (rxn38487_c), EC 2.3.1.179, 2.3.1.180, 2.3.1.41
   Decanoyl-ACP + Malonyl-acyl-carrierprotein- <=> CO2 + 3-oxododecanoyl-acp + ACP  (cytosol)
   Genes: cjl:PJ17_02180

19. 3-Oxo-Dodecanoyl-[Acyl-Carrier Protein] Reductase (rxn38489_c), EC 1.1.1.100, 2.3.1.85, 2.3.1.86
   D-3-Hydroxydodecanoyl-[acp] + NADP <=> 3-oxododecanoyl-acp + NADPH  (cytosol)
   Genes: cjd:JJD26997_1425 or cjl:PJ17_02145 or ccol:BN865_08040c or pmx:PERMA_1399

20. 3-Oxoacyl-[Acyl-Carrier-Protein] Synthase Homolog (rxn30096_c), EC 2.3.1.-, 2.3.1.179, 2.3.1.41
   H+ + hexadecanoyl-acp + Malonyl-acyl-carrierprotein- <=> 3-Oxostearoyl-[acp] + CO2 + ACP  (cytosol)
   Genes: cjl:PJ17_02180

21. [Acyl-Carrier-Protein] Acetyltransferase (rxn05458_c)
   CoA + H+ + hexadecanoyl-acp <=> Palmitoyl-CoA + ACP  (cytosol)

22. Fatty-Acid Synthase (rxn31323_c), EC 2.3.1.85, 2.3.1.86, 4.2.1.58
   (R)-3-Hydroxyoctanoyl-[acyl-carrier protein] <=> H2O + (2E)-Octenoyl-[acp]  (cytosol)
   Genes: cjm:CJM1_0257

23. Enoyl-[Acyl-Carrier-Protein] Reductase (Nadph) (N-C8:0) (rxn34718_c), EC 1.3.1.10, 1.3.1.39, 2.3.1.85
   (2E)-Octenoyl-[acp] + NADPH + H+ <=> Octanoyl-ACP + NADP  (cytosol)
   Genes: cjl:PJ17_07370

24. Trans Oct-2-Enoyl-[Acp] Reductase (rxn25746_c), EC 1.3.1.9, 2.3.1.86
   NAD + Octanoyl-ACP <=> NADH + H+ + (2E)-Octenoyl-[acp]  (cytosol)
   Genes: cjl:PJ17_07370

25. Fatty-Acid Synthase (rxn31322_c), EC 2.3.1.85, 2.3.1.86, 4.2.1.58
   D-3-Hydroxyhexanoyl-[acp] <=> H2O + (2E)-Hexenoyl-[acp]  (cytosol)
   Genes: cjm:CJM1_0257

26. Enoyl-[Acyl-Carrier-Protein] Reductase (Nadph) (N-C6:0) (rxn34717_c), EC 1.3.1.10, 1.3.1.39, 2.3.1.85
   (2E)-Hexenoyl-[acp] + NADPH + H+ <=> Hexanoyl-ACP + NADP  (cytosol)
   Genes: cjl:PJ17_07370

27. Trans Hex-2-Enoyl-[Acp]-Reductase (rxn25745_c), EC 1.3.1.9, 2.3.1.86
   NAD + Hexanoyl-ACP <=> NADH + H+ + (2E)-Hexenoyl-[acp]  (cytosol)
   Genes: cjl:PJ17_07370

28. Fatty-Acid Synthase (rxn31324_c), EC 2.3.1.85, 2.3.1.86, 4.2.1.58
   (R)-3-Hydroxydecanoyl-[acyl-carrier protein] <=> H2O + H+ + (2E)-Decenoyl-[acp]  (cytosol)
   Genes: cjm:CJM1_0257

29. 2enoyl-acp reductase (c10:0) (rxn31272_c), EC 1.3.1.9, 2.3.1.86
   Decanoyl-ACP + NAD <=> (2E)-Decenoyl-[acp] + NADH + 2 H+  (cytosol)
   Genes: cjl:PJ17_07370

30. Enoyl-[Acyl-Carrier-Protein] Reductase (Nadph) (N-C10:0) (rxn34709_c), EC 1.3.1.10, 2.3.1.85
   NADPH + 2 H+ + (2E)-Decenoyl-[acp] <=> NADP + Decanoyl-ACP  (cytosol)
   Genes: cjl:PJ17_07370

31. Crotonoyl-[Acyl-Carrier-Protein] Hydratase (rxn31321_c), EC 4.2.1.58
   (R)-3-Hydroxybutanoyl-[acyl-carrier protein] <=> H2O + But-2-enoyl-[acyl-carrier protein]  (cytosol)
   Genes: cjm:CJM1_0257

32. 2enoyl-acp reductase (c4:0) (rxn31253_c), EC 1.3.1.9, 2.3.1.86
   Butyryl-ACP + NAD <=> But-2-enoyl-[acyl-carrier protein] + NADH + 2 H+  (cytosol)
   Genes: cjl:PJ17_07370

33. Enoyl-[Acyl-Carrier-Protein] Reductase (Nadph) (N-C4:0) (rxn34716_c), EC 1.3.1.10
   NADPH + 2 H+ + But-2-enoyl-[acyl-carrier protein] <=> NADP + Butyryl-ACP  (cytosol)
   Genes: cjl:PJ17_07370

34. Fatty-Acid Synthase (rxn31325_c), EC 2.3.1.85, 2.3.1.86, 4.2.1.58
   D-3-Hydroxydodecanoyl-[acp] <=> H2O + (2E)-Dodecenoyl-[acp]  (cytosol)
   Genes: cjm:CJM1_0257

35. Trans Dodec-2-Enoyl-[Acp] Reductase (rxn25749_c), EC 1.3.1.9, 2.3.1.86
   Dodecanoyl-ACP + NAD <=> (2E)-Dodecenoyl-[acp] + NADH + 2 H+  (cytosol)
   Genes: cjl:PJ17_07370

36. Enoyl-[Acyl-Carrier-Protein] Reductase (Nadph) (N-C12:0) (rxn34710_c), EC 1.3.1.10, 1.3.1.39, 2.3.1.85
   NADPH + 2 H+ + (2E)-Dodecenoyl-[acp] <=> NADP + Dodecanoyl-ACP  (cytosol)
   Genes: cjl:PJ17_07370

37. Fatty-Acid Synthase (rxn31327_c), EC 2.3.1.85, 2.3.1.86, 4.2.1.61
   2 H+ + R-3-hydroxypalmitoyl-acyl-carrierprotein- <=> H2O + (2E)-Hexadecenoyl-[acp]  (cytosol)
   Genes: cjm:CJM1_0257

38. Hexadecanoyl-[Acyl-Carrier Protein:Malonyl-Coa (rxn31887_c), EC 1.3.1.10, 2.3.1.85
   (2E)-Hexadecenoyl-[acp] + NADPH + H+ <=> hexadecanoyl-acp + NADP  (cytosol)
   Genes: cjl:PJ17_07370

39. 2enoyl-acp reductase (c16:0) (rxn31277_c), EC 1.3.1.9, 2.3.1.86
   NAD + hexadecanoyl-acp <=> NADH + H+ + (2E)-Hexadecenoyl-[acp]  (cytosol)
   Genes: cjl:PJ17_07370

40. Acyl-Coenzyme A Ligase (rxn37337_c), EC 6.2.1.3
   Palmitate + ATP + CoA => Palmitoyl-CoA + PPi + AMP + H+  (cytosol)
   Genes: clx:CLAN_0304

Genes: cjl:PJ17_07370, cjl:PJ17_06840, cjl:PJ17_06845, cje:Cj0127c, cjl:PJ17_02185, cjd:JJD26997_1425, cjl:PJ17_02145, ccol:BN865_08040c, pmx:PERMA_1399, cjl:PJ17_00590, cjm:CJM1_0257, cjl:PJ17_02180, clx:CLAN_0304